One subsystem of Path2Models BMID000000140946, a genome-scale metabolic model of Spirochaeta smaragdinae (strain DSM 11293 / JCM 15392 / SEBR 4228): 1 reaction and 1 gene.
The model assigns no subsystems; reactions are grouped by the KEGG pathway of their KEGG reaction, so a group may be only a fragment of its pathway. Arrows are two-way because the pipeline did not curate directions.

1. R05055, EC 2.3.2.-, 2.3.2.2, 3.4.13.19, 3.4.14.6
   H2O + leukotriene D4 <=> leukotriene E4(1-) + glycine  (intracellular)
   Genes: MetaCyc_GI0C_3133_MONOMER

Subsystem: Arachidonic acid metabolism